A KEGG organism pathway
Organism: Streptomyces violaceoruber (Prokaryotes > Bacteria > Actinomycetota > Streptomyces) (part 9 of 9)
Projected from a reference pathway through KEGG orthologs, so not all of it need apply to this organism.

[Further reactions]
  Glutathione <=> (5-L-Glutamyl)-L-amino acid. Glutathione + L-Amino acid <=> Cys-Gly + (5-L-Glutamyl)-L-amino acid (R01262, EC 2.3.2.2). Catalysed by gamma-glutamyltranspeptidase / glutathione hydrolase: B1H20_29785.
  R-S-Glutathione <=> R-S-Cysteinylglycine. R-S-Glutathione + H2O <=> R-S-Cysteinylglycine + L-Glutamate (R03916, EC 2.3.2.2). Catalysed by gamma-glutamyltranspeptidase / glutathione hydrolase: B1H20_29785.
  R-S-Cysteinylglycine <=> S-Substituted L-cysteine. R-S-Cysteinylglycine + H2O <=> S-Substituted L-cysteine + Glycine (R04951, EC 3.4.11.1, 3.4.11.2). Catalysed by leucyl aminopeptidase: B1H20_07770; aminopeptidase N: B1H20_06885, B1H20_10255, B1H20_10280.
  Glutathione disulfide <=> Glutathione. Hydrogen peroxide + 2 Glutathione <=> Glutathione disulfide + 2 H2O (R00274, EC 1.11.1.9). Catalysed by glutathione peroxidase: B1H20_02970.
  L-Fuculose 1-phosphate <=> Glycerone phosphate. L-Fuculose 1-phosphate <=> Glycerone phosphate + (S)-Lactaldehyde (R02262, EC 4.1.2.17). Catalysed by L-fuculose-phosphate aldolase: B1H20_06245.
  Nitroalkane <=> Nitrite. Ethylnitronate + Oxygen + Reduced FMN <=> Acetaldehyde + Nitrite + FMN + H2O (R00025, EC 1.13.12.16). Catalysed by nitronate monooxygenase: B1H20_09800.
  Peptide <=> L-Proline. Peptide + H2O <=> L-Proline + Peptide (R00135, EC 3.4.11.5). Catalysed by proline iminopeptidase: B1H20_14125.
  4-Hydroxy-2-oxoglutarate <=> Glyoxylate. 4-Hydroxy-2-oxoglutarate <=> Pyruvate + Glyoxylate (R00470, EC 4.1.3.42). Catalysed by 2-dehydro-3-deoxyphosphogluconate aldolase / (4S)-4-hydroxy-2-oxoglutarate aldolase: B1H20_08375.
  L-Asparagine <=> L-Aspartate. ATP + L-Aspartate + L-Glutamine + H2O <=> AMP + Diphosphate + L-Asparagine + L-Glutamate (R00578, EC 6.3.5.4). Catalysed by asparagine synthase (glutamine-hydrolysing): B1H20_14755.
  ITP <=> IMP. ITP + H2O <=> IMP + Diphosphate (R00720, EC 3.6.1.66). Catalysed by XTP/dITP diphosphohydrolase: B1H20_11580.
  ITP <=> IDP. ATP + IDP <=> ADP + ITP (R00722, EC 2.7.4.6). Catalysed by nucleoside-diphosphate kinase: B1H20_10060, B1H20_18130.
  Ethanol <=> Acetaldehyde. Ethanol + NADP+ <=> Acetaldehyde + NADPH + H+ (R00746, EC 1.1.1.2). Catalysed by alcohol dehydrogenase (NADP+): B1H20_00390.
  Ethanol <=> Acetaldehyde. Ethanol + NAD+ <=> Acetaldehyde + NADH + H+ (R00754, EC 1.1.1.1). Catalysed by S-(hydroxymethyl)glutathione dehydrogenase / alcohol dehydrogenase: B1H20_05495, B1H20_08415; alcohol dehydrogenase, propanol-preferring: B1H20_01380, B1H20_32195.
  Dolichyl phosphate D-mannose <=> GDP-mannose + Dolichyl phosphate. GDP-mannose + Dolichyl phosphate <=> GDP + Dolichyl phosphate D-mannose (R01009, EC 2.4.1.83). Catalysed by dolichol-phosphate mannosyltransferase: B1H20_04050.
  D-Ribose <=> D-Ribose 5-phosphate. ATP + D-Ribose <=> ADP + D-Ribose 5-phosphate (R01051, EC 2.7.1.15). Catalysed by ribokinase: B1H20_07045, B1H20_30935.
  Butanal <=> Butanoyl-CoA. Butanal + CoA + NAD+ <=> Butanoyl-CoA + NADH + H+ (R01172, EC 1.2.1.10). Catalysed by acetaldehyde dehydrogenase: B1H20_29070.
  O-Acetyl-L-homoserine <=> L-Homocysteine. O-Acetyl-L-homoserine + Hydrogen sulfide <=> L-Homocysteine + Acetate (R01287, EC 2.5.1.49). Catalysed by O-acetylhomoserine (thiol)-lyase: B1H20_01430.
  Acyl-[acyl-carrier protein] <=> trans-2,3-Dehydroacyl-[acyl-carrier protein]. Acyl-[acyl-carrier protein] + NADP+ <=> trans-2,3-Dehydroacyl-[acyl-carrier protein] + NADPH + H+ (R01404, EC 1.3.1.104). Catalysed by enoyl-[acyl-carrier protein] reductase III: B1H20_30845.
  5-Methylcytosine <=> Thymine. 5-Methylcytosine + H2O <=> Thymine + Ammonia (R01411, EC 3.5.4.1). Catalysed by cytosine/creatinine deaminase: B1H20_21485.
  D-Xylose <=> D-Xylulose (R01432, EC 5.3.1.5). Catalysed by xylose isomerase: B1H20_31085.
  Cob(I)alamin <=> Cobamide coenzyme. ATP + Cob(I)alamin <=> Triphosphate + Cobamide coenzyme (R01492, EC 2.5.1.17). Catalysed by cob(I)alamin adenosyltransferase: B1H20_25270; cob(I)alamin adenosyltransferase: B1H20_06275.
  Deoxycytidine <=> dCMP. dCMP + H2O <=> Deoxycytidine + Orthophosphate (R01664, EC 3.1.3.5). Catalysed by 5'-nucleotidase: B1H20_18875; 5'-nucleotidase: B1H20_11290.
  Pyridoxal <=> Pyridoxine. Pyridoxine + NADP+ <=> Pyridoxal + NADPH + H+ (R01708, EC 1.1.1.65). Catalysed by pyridoxine 4-dehydrogenase: B1H20_08820, B1H20_13715, B1H20_15270.
  Pyridoxal <=> Pyridoxamine. Pyridoxamine + H2O + Oxygen <=> Pyridoxal + Ammonia + Hydrogen peroxide (R01710, EC 1.4.3.5). Catalysed by pyridoxamine 5'-phosphate oxidase: B1H20_20515, B1H20_20785.
  Pyridoxal <=> Pyridoxine. Pyridoxine + Oxygen <=> Pyridoxal + Hydrogen peroxide (R01711, EC 1.4.3.5). Catalysed by pyridoxamine 5'-phosphate oxidase: B1H20_20515, B1H20_20785.
  (R)-S-Lactoylglutathione <=> (R)-Lactate. (R)-S-Lactoylglutathione + H2O <=> Glutathione + (R)-Lactate (R01736, EC 3.1.2.6). Catalysed by hydroxyacylglutathione hydrolase: B1H20_04460.
  O-Acetyl-L-homoserine <=> L-Homoserine. Acetyl-CoA + L-Homoserine <=> CoA + O-Acetyl-L-homoserine (R01776, EC 2.3.1.31). Catalysed by homoserine O-acetyltransferase/O-succinyltransferase: B1H20_01435.
  O-Acetyl-L-homoserine <=> L-Homocysteine. O-Acetyl-L-homoserine + Thiosulfate + Thioredoxin + H+ <=> L-Homocysteine + Sulfite + Thioredoxin disulfide + Acetate (R02026). Catalysed by cystathionine gamma-synthase: B1H20_23085; O-acetylhomoserine (thiol)-lyase: B1H20_01430.
  Imidazole-4-acetaldehyde <=> Imidazole-4-acetate. Imidazole-4-acetaldehyde + NAD+ + H2O <=> Imidazole-4-acetate + NADH + H+ (R04065, EC 1.2.1.3). Catalysed by aldehyde dehydrogenase (NAD+): B1H20_04245, B1H20_05500, B1H20_08530, B1H20_19620, B1H20_22910.
  Mannitol <=> D-Mannitol 1-phosphate. D-Mannitol 1-phosphate + H2O <=> Mannitol + Orthophosphate (R02167, EC 3.1.3.22). Catalysed by mannitol-1-/sugar-/sorbitol-6-phosphatase: B1H20_08600.
  Nicotinamide-beta-riboside <=> Nicotinamide. Nicotinamide-beta-riboside + Orthophosphate <=> Nicotinamide + alpha-D-Ribose 1-phosphate (R02294, EC 2.4.2.1). Catalysed by purine-nucleoside phosphorylase: B1H20_22930.
  Nicotinamide-beta-riboside <=> Nicotinamide D-ribonucleotide. Nicotinamide D-ribonucleotide + H2O <=> Nicotinamide-beta-riboside + Orthophosphate (R02323, EC 3.1.3.5). Catalysed by 5'-nucleotidase: B1H20_18875; 5'-nucleotidase: B1H20_11290.
  Nicotinamide D-ribonucleotide <=> NAD+. NAD+ + H2O <=> AMP + Nicotinamide D-ribonucleotide (R00103, EC 3.6.1.22). Catalysed by NAD+ diphosphatase: B1H20_24305.
  Nicotinamide D-ribonucleotide <=> NAD+. ATP + Nicotinamide D-ribonucleotide <=> Diphosphate + NAD+ (R00137, EC 2.7.7.1, 2.7.7.18). Catalysed by nicotinate-nucleotide adenylyltransferase: B1H20_09940; HTH-type transcriptional regulator, transcriptional repressor of NAD biosynthesis genes: B1H20_05830.
  Nicotinamide D-ribonucleotide <=> Nicotinate D-ribonucleotide. Nicotinamide D-ribonucleotide + H2O <=> Nicotinate D-ribonucleotide + Ammonia (R02322, EC 3.5.1.42). Catalysed by nicotinamide-nucleotide amidase: B1H20_27235.
  Nicotinamide-beta-riboside <=> Nicotinamide D-ribonucleotide. ATP + Nicotinamide-beta-riboside <=> ADP + Nicotinamide D-ribonucleotide (R02324, EC 2.7.1.22). Catalysed by HTH-type transcriptional regulator, transcriptional repressor of NAD biosynthesis genes: B1H20_05830.
  Deoxycytidine <=> Deoxyuridine. Deoxycytidine + H2O <=> Deoxyuridine + Ammonia (R02485, EC 3.5.4.5). Catalysed by cytidine deaminase: B1H20_22795.
  Deoxyuridine <=> dUMP. ATP + Deoxyuridine <=> ADP + dUMP (R02099, EC 2.7.1.21). Catalysed by thymidine kinase: B1H20_27630.
  Deoxyuridine <=> dUMP. dUMP + H2O <=> Deoxyuridine + Orthophosphate (R02102, EC 3.1.3.5). Catalysed by 5'-nucleotidase: B1H20_18875; 5'-nucleotidase: B1H20_11290.
  Deoxyuridine <=> Uracil. Deoxyuridine + Orthophosphate <=> Uracil + 2-Deoxy-D-ribose 1-phosphate (R02484, EC 2.4.2.4, 2.4.2.1). Catalysed by thymidine phosphorylase: B1H20_22800; purine-nucleoside phosphorylase: B1H20_22930.
  beta-D-Fructose 6-phosphate <=> alpha-D-Glucose 6-phosphate. alpha-D-Glucose 6-phosphate <=> beta-D-Fructose 6-phosphate (R02740, EC 5.3.1.9). Catalysed by glucose-6-phosphate isomerase: B1H20_06560.
  2-Deoxy-D-ribose 5-phosphate <=> D-Glyceraldehyde 3-phosphate. 2-Deoxy-D-ribose 5-phosphate <=> D-Glyceraldehyde 3-phosphate + Acetaldehyde (R01066, EC 4.1.2.4). Catalysed by deoxyribose-phosphate aldolase: B1H20_22915.
  2-Deoxy-D-ribose 5-phosphate <=> Deoxyribose. 2-Deoxy-D-ribose 5-phosphate + ADP <=> Deoxyribose + ATP (R02750, EC 2.7.1.15). Catalysed by ribokinase: B1H20_07045, B1H20_30935.
  3-Oxoacyl-[acyl-carrier protein] <=> (3R)-3-Hydroxyacyl-[acyl-carrier protein]. (3R)-3-Hydroxyacyl-[acyl-carrier protein] + NADP+ <=> 3-Oxoacyl-[acyl-carrier protein] + NADPH + H+ (R02767, EC 1.1.1.100). Catalysed by 3-oxoacyl-[acyl-carrier protein] reductase: B1H20_03430, B1H20_06080, B1H20_06175, B1H20_09650, B1H20_09655, B1H20_13810, B1H20_14075, B1H20_27260, B1H20_29600, B1H20_29910, B1H20_30230, B1H20_30890.
  (3R)-3-Hydroxyacyl-[acyl-carrier protein] <=> trans-2,3-Dehydroacyl-[acyl-carrier protein]. (3R)-3-Hydroxyacyl-[acyl-carrier protein] <=> trans-2,3-Dehydroacyl-[acyl-carrier protein] + H2O (R10208, EC 4.2.1.59). Catalysed by 3-hydroxyacyl-[acyl-carrier-protein] dehydratase: B1H20_30880, B1H20_30885.
  UDP-N-acetylmuramoyl-L-alanine <=> UDP-N-acetylmuramoyl-L-alanyl-D-glutamate. ATP + UDP-N-acetylmuramoyl-L-alanine + D-Glutamate <=> ADP + Orthophosphate + UDP-N-acetylmuramoyl-L-alanyl-D-glutamate (R02783, EC 6.3.2.9). Catalysed by UDP-N-acetylmuramoylalanine--D-glutamate ligase: B1H20_07325.
  UDP-N-acetylmuramoyl-L-alanyl-gamma-D-glutamyl-L-lysine <=> UDPMurNAc(oyl-L-Ala-D-gamma-Glu-L-Lys-D-Ala-D-Ala). ATP + UDP-N-acetylmuramoyl-L-alanyl-gamma-D-glutamyl-L-lysine + D-Alanyl-D-alanine <=> ADP + Orthophosphate + UDPMurNAc(oyl-L-Ala-D-gamma-Glu-L-Lys-D-Ala-D-Ala) (R04573, EC 6.3.2.10). Catalysed by UDP-N-acetylmuramoyl-tripeptide--D-alanyl-D-alanine ligase: B1H20_07335.
  UDPMurNAc(oyl-L-Ala-D-gamma-Glu-L-Lys-D-Ala-D-Ala) <=> MurAc(oyl-L-Ala-D-gamma-Glu-L-Lys-D-Ala-D-Ala)-diphospho-undecaprenol. UDPMurNAc(oyl-L-Ala-D-gamma-Glu-L-Lys-D-Ala-D-Ala) + di-trans,poly-cis-Undecaprenyl phosphate <=> UMP + MurAc(oyl-L-Ala-D-gamma-Glu-L-Lys-D-Ala-D-Ala)-diphospho-undecaprenol (R05629, EC 2.7.8.13). Catalysed by phospho-N-acetylmuramoyl-pentapeptide-transferase: B1H20_07330.
  MurAc(oyl-L-Ala-D-gamma-Glu-L-Lys-D-Ala-D-Ala)-diphospho-undecaprenol <=> Undecaprenyl-diphospho-N-acetylmuramoyl-(N-acetylglucosamine)-L-alanyl-gamma-D-glutamyl-L-lysyl-D-alanyl-D-alanine. MurAc(oyl-L-Ala-D-gamma-Glu-L-Lys-D-Ala-D-Ala)-diphospho-undecaprenol + UDP-N-acetyl-alpha-D-glucosamine <=> Undecaprenyl-diphospho-N-acetylmuramoyl-(N-acetylglucosamine)-L-alanyl-gamma-D-glutamyl-L-lysyl-D-alanyl-D-alanine + UDP (R05662, EC 2.4.1.227). Catalysed by UDP-N-acetylglucosamine--N-acetylmuramyl-(pentapeptide) pyrophosphoryl-undecaprenol N-acetylglucosamine transferase: B1H20_07315.
  Undecaprenyl-diphospho-N-acetylmuramoyl-(N-acetylglucosamine)-L-alanyl-gamma-D-glutamyl-L-lysyl-D-alanyl-D-alanine <=> Undecaprenyl-diphospho-N-acetylmuramoyl-(N-acetylglucosamine)-L-alanyl-D-isoglutaminyl-L-lysyl-D-alanyl-D-alanine. ATP + Undecaprenyl-diphospho-N-acetylmuramoyl-(N-acetylglucosamine)-L-alanyl-gamma-D-glutamyl-L-lysyl-D-alanyl-D-alanine + Ammonia <=> ADP + Orthophosphate + Undecaprenyl-diphospho-N-acetylmuramoyl-(N-acetylglucosamine)-L-alanyl-D-isoglutaminyl-L-lysyl-D-alanyl-D-alanine (R05030, EC 6.3.5.13). Catalysed by lipid II isoglutaminyl synthase (glutamine-hydrolysing): B1H20_02995; lipid II isoglutaminyl synthase (glutamine-hydrolysing): B1H20_02990.
  XTP <=> Xanthosine 5'-phosphate. XTP + H2O <=> Xanthosine 5'-phosphate + Diphosphate (R02720, EC 3.6.1.66). Catalysed by XTP/dITP diphosphohydrolase: B1H20_11580.
  Pantetheine <=> Pantetheine 4'-phosphate. ATP + Pantetheine <=> ADP + Pantetheine 4'-phosphate (R02971, EC 2.7.1.33). Catalysed by type I pantothenate kinase: B1H20_21910; type III pantothenate kinase: B1H20_19840.
  UDP-N-acetylmuramoyl-L-alanine <=> UDP-N-acetylmuramate. ATP + UDP-N-acetylmuramate + L-Alanine <=> ADP + Orthophosphate + UDP-N-acetylmuramoyl-L-alanine (R03193, EC 6.3.2.8). Catalysed by UDP-N-acetylmuramate--alanine ligase: B1H20_28685.
  O-Acetyl-L-homoserine <=> L-Cystathionine. O-Acetyl-L-homoserine + L-Cysteine <=> L-Cystathionine + Acetate (R03217, EC 2.5.1.48). Catalysed by cystathionine gamma-synthase: B1H20_23085.
  4-Trimethylammoniobutanal <=> 4-Trimethylammoniobutanoate. 4-Trimethylammoniobutanal + NAD+ + H2O <=> 4-Trimethylammoniobutanoate + NADH + H+ (R03283, EC 1.2.1.3). Catalysed by aldehyde dehydrogenase (NAD+): B1H20_04245, B1H20_05500, B1H20_08530, B1H20_19620, B1H20_22910.
  2-Carboxy-2,5-dihydro-5-oxofuran-2-acetate <=> 2-Oxo-2,3-dihydrofuran-5-acetate. 2-Carboxy-2,5-dihydro-5-oxofuran-2-acetate <=> 2-Oxo-2,3-dihydrofuran-5-acetate + CO2 (R03470, EC 4.1.1.44). Catalysed by 4-carboxymuconolactone decarboxylase: B1H20_02170; 3-oxoadipate enol-lactonase / 4-carboxymuconolactone decarboxylase: B1H20_29670.
  2',3'-Cyclic AMP <=> 3'-AMP. 2',3'-Cyclic AMP + H2O <=> 3'-AMP (R03537, EC 3.1.4.16). Catalysed by 2',3'-cyclic-nucleotide 2'-phosphodiesterase / 3'-nucleotidase: B1H20_06860.
  3'-AMP <=> Adenosine. 3'-AMP + H2O <=> Adenosine + Orthophosphate (R01562, EC 3.1.3.6). Catalysed by 2',3'-cyclic-nucleotide 2'-phosphodiesterase / 3'-nucleotidase: B1H20_06860.
  2',3'-Cyclic UMP <=> 3'-UMP. 2',3'-Cyclic UMP + H2O <=> 3'-UMP (R03538, EC 3.1.4.16). Catalysed by 2',3'-cyclic-nucleotide 2'-phosphodiesterase / 3'-nucleotidase: B1H20_06860.
  3'-UMP <=> Uridine. 3'-UMP + H2O <=> Uridine + Orthophosphate (R01877, EC 3.1.3.6). Catalysed by 2',3'-cyclic-nucleotide 2'-phosphodiesterase / 3'-nucleotidase: B1H20_06860.
  Cyanate <=> Carbamate. Cyanate + H+ + HCO3- <=> CO2 + Carbamate (R03546, EC 4.2.1.104). Catalysed by cyanate lyase: B1H20_00210.
  Carbamate <=> Carbamoyl phosphate. ATP + Carbamate <=> ADP + Carbamoyl phosphate (R01395, EC 6.3.5.5). Catalysed by carbamoyl-phosphate synthase large subunit: carB; carbamoyl-phosphate synthase small subunit: B1H20_04330.
  D-Allose 6-phosphate <=> D-Allulose 6-phosphate (R09030, EC 5.3.1.6). Catalysed by ribose 5-phosphate isomerase B: B1H20_10145.
  L-Selenocysteine <=> L-Alanine + Hydrogen selenide. L-Selenocysteine + Reduced acceptor <=> Hydrogen selenide + L-Alanine + Acceptor (R03599, EC 4.4.1.16). Catalysed by cysteine desulfurase / selenocysteine lyase: B1H20_06460.
  5,6-Dihydroxyindole <=> Indole-5,6-quinone. 2 5,6-Dihydroxyindole + Oxygen <=> 2 Indole-5,6-quinone + 2 H2O (R04884, EC 1.14.18.1). Catalysed by tyrosinase: B1H20_22510, B1H20_32960.
  Phylloquinone <=> Phylloquinol. Phylloquinone + NADH + H+ <=> Phylloquinol + NAD+ (R03816, EC 1.6.5.2). Catalysed by NAD(P)H dehydrogenase (quinone): B1H20_19660; NAD(P)H dehydrogenase (quinone): B1H20_21270, B1H20_24675.
  2',3'-Cyclic CMP <=> 3'-CMP. 2',3'-Cyclic CMP + H2O <=> 3'-CMP (R03929, EC 3.1.4.16). Catalysed by 2',3'-cyclic-nucleotide 2'-phosphodiesterase / 3'-nucleotidase: B1H20_06860.
  3'-CMP <=> Cytidine. 3'-CMP + H2O <=> Cytidine + Orthophosphate (R02370, EC 3.1.3.6). Catalysed by 2',3'-cyclic-nucleotide 2'-phosphodiesterase / 3'-nucleotidase: B1H20_06860.
  2-Hydroxyglutarate <=> 2-Hydroxyglutaryl-CoA. Acetyl-CoA + 2-Hydroxyglutarate <=> Acetate + 2-Hydroxyglutaryl-CoA (R04000, EC 2.8.3.12). Catalysed by glutaconate CoA-transferase, subunit A: B1H20_29140; glutaconate CoA-transferase, subunit B: B1H20_29135.
  3-Hydroxyisovaleryl-CoA <=> 3-Methylcrotonyl-CoA. 3-Hydroxyisovaleryl-CoA <=> 3-Methylcrotonyl-CoA + H2O (R04137, EC 4.2.1.17). Catalysed by enoyl-CoA hydratase: B1H20_25660, B1H20_30100; 3-hydroxyacyl-CoA dehydrogenase / enoyl-CoA hydratase / 3-hydroxybutyryl-CoA epimerase: B1H20_29740, B1H20_31430.
  2-Aminoethylphosphonate <=> Phosphonoacetaldehyde. 2-Aminoethylphosphonate + Pyruvate <=> Phosphonoacetaldehyde + L-Alanine (R04152, EC 2.6.1.37). Catalysed by 2-aminoethylphosphonate-pyruvate transaminase: B1H20_34160.
  Globoside <=> alpha-D-Galactosyl-(1->4)-beta-D-galactosyl-(1->4)-beta-D-glucosyl-(1<->1)-ceramide. alpha-D-Galactosyl-(1->4)-beta-D-galactosyl-(1->4)-beta-D-glucosyl-(1<->1)-ceramide + N-Acetyl-D-galactosamine <=> Globoside + H2O (R04184, EC 3.2.1.52). Catalysed by hexosaminidase: B1H20_11855, B1H20_22505.
  (2S,3S)-3-Hydroxy-2-methylbutanoyl-CoA <=> 2-Methylacetoacetyl-CoA. (2S,3S)-3-Hydroxy-2-methylbutanoyl-CoA + NAD+ <=> 2-Methylacetoacetyl-CoA + NADH + H+ (R04203, EC 1.1.1.35). Catalysed by 3-hydroxyacyl-CoA dehydrogenase / enoyl-CoA hydratase / 3-hydroxybutyryl-CoA epimerase: B1H20_29740, B1H20_31430.
  (2S,3S)-3-Hydroxy-2-methylbutanoyl-CoA <=> 2-Methylbut-2-enoyl-CoA. (2S,3S)-3-Hydroxy-2-methylbutanoyl-CoA <=> 2-Methylbut-2-enoyl-CoA + H2O (R04204, EC 4.2.1.17). Catalysed by enoyl-CoA hydratase: B1H20_25660, B1H20_30100; 3-hydroxyacyl-CoA dehydrogenase / enoyl-CoA hydratase / 3-hydroxybutyryl-CoA epimerase: B1H20_29740, B1H20_31430.
  2-Methylbut-2-enoyl-CoA <=> (S)-2-Methylbutanoyl-CoA. (S)-2-Methylbutanoyl-CoA + Acceptor <=> 2-Methylbut-2-enoyl-CoA + Reduced acceptor (R03172, EC 1.3.8.5, 1.3.8.7). Catalysed by acyl-CoA dehydrogenase: B1H20_02445, B1H20_05420, B1H20_28115; short-chain 2-methylacyl-CoA dehydrogenase: B1H20_11010.
  4-Hydroxyphenylethanol <=> 4-Hydroxyphenylacetaldehyde. 4-Hydroxyphenylethanol + NAD+ <=> 4-Hydroxyphenylacetaldehyde + NADH + H+ (R04304, EC 1.1.1.90). Catalysed by aryl-alcohol dehydrogenase: B1H20_02655, B1H20_29755.
  O-1-Alk-1-enyl-2-acyl-sn-glycero-3-phosphoethanolamine <=> 1-Alkenyl-2-acylglycerol. O-1-Alk-1-enyl-2-acyl-sn-glycero-3-phosphoethanolamine + H2O <=> 1-Alkenyl-2-acylglycerol + Ethanolamine phosphate (R07381, EC 3.1.4.3). Catalysed by phospholipase C: B1H20_25975, B1H20_31800.
  N-Acetyl-D-galactosaminyl-(N-acetylneuraminyl)-D-galactosyl-D-glucosylceramide <=> GM3. N-Acetyl-D-galactosaminyl-(N-acetylneuraminyl)-D-galactosyl-D-glucosylceramide + H2O <=> GM3 + N-Acetyl-D-galactosamine (R04586, EC 3.2.1.52). Catalysed by hexosaminidase: B1H20_11855, B1H20_22505.
  GM3 <=> Lactosylceramide. Lactosylceramide + N-Acetylneuraminate <=> GM3 + H2O (R03491, EC 3.2.1.18). Catalysed by sialidase-1: B1H20_22730.
  3-(3-Hydroxyphenyl)propanoic acid <=> 3-(2,3-Dihydroxyphenyl)propanoate. 3-(3-Hydroxyphenyl)propanoic acid + Oxygen + NADH + H+ <=> 3-(2,3-Dihydroxyphenyl)propanoate + H2O + NAD+ (R06786, EC 1.14.13.127). Catalysed by 3-(3-hydroxy-phenyl)propionate hydroxylase: B1H20_27330.
  Phenylpropanoate <=> cis-3-(Carboxy-ethyl)-3,5-cyclo-hexadiene-1,2-diol. Phenylpropanoate + Oxygen + NADH + H+ <=> cis-3-(Carboxy-ethyl)-3,5-cyclo-hexadiene-1,2-diol + NAD+ (R06782, EC 1.14.12.19). Catalysed by 3-phenylpropionate/trans-cinnamate dioxygenase ferredoxin reductase component: B1H20_07440, B1H20_09215; 3-phenylpropionate/trans-cinnamate dioxygenase ferredoxin component: B1H20_06470.
  5-Hydroxyindoleacetaldehyde <=> 5-Hydroxyindoleacetate. 5-Hydroxyindoleacetaldehyde + NAD+ + H2O <=> 5-Hydroxyindoleacetate + H+ + NADH (R04903, EC 1.2.1.3). Catalysed by aldehyde dehydrogenase (NAD+): B1H20_04245, B1H20_05500, B1H20_08530, B1H20_19620, B1H20_22910.
  Se-Methyl-L-selenocysteine <=> Methaneselenol. Se-Methyl-L-selenocysteine + H2O <=> Pyruvate + Ammonia + Methaneselenol (R09366, EC 4.4.1.1). Catalysed by cystathionine gamma-lyase: B1H20_17360.
  L-Selenocysteine <=> L-Selenocystathionine. O-Phosphorylhomoserine + L-Selenocysteine <=> L-Selenocystathionine + Orthophosphate (R04944, EC 2.5.1.48). Catalysed by cystathionine gamma-synthase: B1H20_23085.
  L-Selenocystathionine <=> Selenohomocysteine. L-Selenocystathionine + H2O <=> Selenohomocysteine + Ammonia + Pyruvate (R04941, EC 4.4.1.13). Catalysed by cysteine-S-conjugate beta-lyase: B1H20_15640.
  Selenohomocysteine <=> L-Selenomethionine. Selenohomocysteine + 5-Methyltetrahydropteroyltri-L-glutamate <=> L-Selenomethionine + Tetrahydropteroyltri-L-glutamate (R09365, EC 2.1.1.13, 2.1.1.14). Catalysed by 5-methyltetrahydrofolate--homocysteine methyltransferase: B1H20_05235; 5-methyltetrahydropteroyltriglutamate--homocysteine methyltransferase: B1H20_30135.
  L-Selenomethionine <=> Methaneselenol. L-Selenomethionine + H2O <=> Methaneselenol + Ammonia + 2-Oxobutanoate (R04770, EC 4.4.1.1, 4.4.1.11). Catalysed by cystathionine gamma-lyase: B1H20_17360; methionine-gamma-lyase: B1H20_03230.
  L-Selenomethionine <=> Selenomethionyl-tRNA(Met). ATP + L-Selenomethionine + tRNA(Met) <=> AMP + Diphosphate + Selenomethionyl-tRNA(Met) (R04773, EC 6.1.1.10). Catalysed by methionyl-tRNA synthetase: B1H20_15310, B1H20_16305.
  L-Selenocysteine <=> L-Selenocystathionine. O-Succinyl-L-homoserine + L-Selenocysteine <=> L-Selenocystathionine + Succinate (R04946, EC 2.5.1.48). Catalysed by cystathionine gamma-synthase: B1H20_23085.
  GA2 <=> Lactosylceramide. GA2 + H2O <=> Lactosylceramide + N-Acetyl-D-galactosamine (R03492, EC 3.2.1.52). Catalysed by hexosaminidase: B1H20_11855, B1H20_22505.
  2',3'-Cyclic GMP <=> Guanosine 3'-phosphate. 2',3'-Cyclic GMP + H2O <=> Guanosine 3'-phosphate (R05135, EC 3.1.4.16). Catalysed by 2',3'-cyclic-nucleotide 2'-phosphodiesterase / 3'-nucleotidase: B1H20_06860.
  Guanosine 3'-phosphate <=> Guanosine. Guanosine 3'-phosphate + H2O <=> Guanosine + Orthophosphate (R02148, EC 3.1.3.6). Catalysed by 2',3'-cyclic-nucleotide 2'-phosphodiesterase / 3'-nucleotidase: B1H20_06860.
  trans-3-Chloroacrylic acid <=> trans-3-Chloroallyl aldehyde. trans-3-Chloroallyl aldehyde + H2O <=> trans-3-Chloroacrylic acid + 2 H+ (R05237, EC 1.2.1.3). Catalysed by aldehyde dehydrogenase (NAD+): B1H20_04245, B1H20_05500, B1H20_08530, B1H20_19620, B1H20_22910.
  trans-3-Chloroallyl aldehyde <=> trans-3-Chloro-2-propene-1-ol. trans-3-Chloro-2-propene-1-ol + NAD+ <=> trans-3-Chloroallyl aldehyde + NADH + H+ (R05233, EC 1.1.1.1). Catalysed by S-(hydroxymethyl)glutathione dehydrogenase / alcohol dehydrogenase: B1H20_05495, B1H20_08415; alcohol dehydrogenase, propanol-preferring: B1H20_01380, B1H20_32195.
  cis-3-Chloroacrylic acid <=> cis-3-Chloroallyl aldehyde. cis-3-Chloroallyl aldehyde + H2O <=> cis-3-Chloroacrylic acid + 2 H+ (R05238, EC 1.2.1.3). Catalysed by aldehyde dehydrogenase (NAD+): B1H20_04245, B1H20_05500, B1H20_08530, B1H20_19620, B1H20_22910.
  cis-3-Chloroallyl aldehyde <=> cis-3-Chloro-2-propene-1-ol. cis-3-Chloro-2-propene-1-ol + NAD+ <=> cis-3-Chloroallyl aldehyde + NADH + H+ (R05234, EC 1.1.1.1). Catalysed by S-(hydroxymethyl)glutathione dehydrogenase / alcohol dehydrogenase: B1H20_05495, B1H20_08415; alcohol dehydrogenase, propanol-preferring: B1H20_01380, B1H20_32195.
  Chloroacetic acid <=> Chloroacetaldehyde. Chloroacetaldehyde + NAD+ + H2O <=> Chloroacetic acid + NADH + H+ (R05286, EC 1.2.1.3). Catalysed by aldehyde dehydrogenase (NAD+): B1H20_04245, B1H20_05500, B1H20_08530, B1H20_19620, B1H20_22910.
  Chloroacetic acid <=> Glycolate. Chloroacetic acid + H2O <=> Glycolate + Hydrochloric acid (R05287, EC 3.8.1.2). Catalysed by 2-haloacid dehalogenase: B1H20_32200.
  Cobalt-precorrin 3 <=> Cobalt-precorrin 4. Cobalt-precorrin 3 + S-Adenosyl-L-methionine <=> Cobalt-precorrin 4 + S-Adenosyl-L-homocysteine (R05809, EC 2.1.1.131). Catalysed by precorrin-2 C20-methyltransferase / precorrin-3B C17-methyltransferase: B1H20_18010.
  L-Allothreonine <=> Glycine. L-Allothreonine <=> Glycine + Acetaldehyde (R06171, EC 4.1.2.48). Catalysed by threonine aldolase: B1H20_02025.
  (R)-Lipoate <=> Lipoyl-AMP. ATP + (R)-Lipoate <=> Diphosphate + Lipoyl-AMP (R07770, EC 6.3.1.20). Catalysed by lipoate---protein ligase: B1H20_30090.
  1D-chiro-Inositol <=> 1-Keto-D-chiro-inositol. 1D-chiro-Inositol + NAD+ <=> 1-Keto-D-chiro-inositol + NADH + H+ (R09951, EC 1.1.1.369). Catalysed by myo-inositol 2-dehydrogenase / D-chiro-inositol 1-dehydrogenase: B1H20_29635.
  Linamarin <=> Acetone cyanohydrin. Linamarin + H2O <=> Acetone cyanohydrin + beta-D-Glucose (R10040, EC 3.2.1.21). Catalysed by beta-glucosidase: B1H20_20285, B1H20_26135; beta-glucosidase: B1H20_11100, B1H20_14620, B1H20_28860.
  (S)-2-Aminobutanoate <=> 2-Oxobutanoate. (S)-2-Aminobutanoate + 2-Oxoglutarate <=> 2-Oxobutanoate + L-Glutamate (R10991, EC 2.6.1.42). Catalysed by branched-chain amino acid aminotransferase: B1H20_04645, B1H20_26110.
  (S)-2-Aminobutanoate <=> gamma-L-Glutamyl-L-2-aminobutyrate. ATP + L-Glutamate + (S)-2-Aminobutanoate <=> ADP + Orthophosphate + gamma-L-Glutamyl-L-2-aminobutyrate (R10993, EC 6.3.2.2). Catalysed by glutamate---cysteine ligase: B1H20_32560.
  (R)-Lipoate <=> Enzyme N6-(lipoyl)lysine. ATP + (R)-Lipoate + [Lipoyl-carrier protein]-L-lysine <=> Protein N6-(lipoyl)lysine + AMP + Diphosphate (R11143, EC 6.3.1.20). Catalysed by lipoate---protein ligase: B1H20_30090.
  (R)-Lipoate <=> Lipoylprotein. ATP + (R)-Lipoate + Glycine cleavage system H <=> Lipoylprotein + AMP + Diphosphate (R12433, EC 6.3.1.20). Catalysed by lipoate---protein ligase: B1H20_30090.
  Dihydrolipoate <=> Dihydrolipoyl-AMP. ATP + Dihydrolipoate <=> Dihydrolipoyl-AMP + Diphosphate (R12434). Catalysed by lipoate---protein ligase: B1H20_30090.
  Bilirubin <=> Biliverdin. Bilirubin + Oxidised coenzyme F420-(gamma-Glu)n <=> Biliverdin + Reduced coenzyme F420-(gamma-Glu)n (R12481, EC 1.3.98.-). Catalysed by F420H(2)-dependent biliverdin reductase: B1H20_15705.
  Daidzin <=> Daidzein. Daidzin + H2O <=> Daidzein + beta-D-Glucose (R13051, EC 3.2.1.21). Catalysed by beta-glucosidase: B1H20_20285, B1H20_26135; beta-glucosidase: B1H20_11100, B1H20_14620, B1H20_28860.
  2-Aminoethylphosphonate <=> Phosphonoacetaldehyde. 2-Aminoethylphosphonate + Oxygen + H2O <=> Phosphonoacetaldehyde + Ammonia + Hydrogen peroxide (R13389, EC 1.5.3.27). Catalysed by 2-(methylaminoethyl)phosphonate oxidase: B1H20_11325.
  Acyl-[acyl-carrier protein] + Malonyl-[acyl-carrier protein] <=> 3-Oxoacyl-[acyl-carrier protein] + CO2 + Acyl-carrier protein (R02768, EC 2.3.1.179). Catalysed by 3-oxoacyl-[acyl-carrier-protein] synthase II: B1H20_01470, B1H20_09040, B1H20_30250, B1H20_30810, B1H20_30820, B1H20_30835, B1H20_30840.

[Other genes on the map]
  B1H20_12950: acyl-CoA desaturase [K00507; EC 1.14.19.1]
  B1H20_25225: ATP synthase subunit alpha [K02111; EC 7.1.2.2, 7.2.2.1]
  B1H20_25235: ATP synthase subunit beta [K02112; EC 7.1.2.2, 7.2.2.1]
  B1H20_25220: F0F1 ATP synthase subunit delta [K02113]
  B1H20_25240: ATP synthase F1 subunit epsilon [K02114]
  B1H20_25230: F0F1 ATP synthase subunit gamma [K02115]
  B1H20_07655: cytochrome c oxidase subunit I [K02274; EC 7.1.1.9]
  B1H20_33620: cytochrome c oxidase subunit I [K02274; EC 7.1.1.9]
  B1H20_07660: cytochrome c oxidase subunit II [K02275; EC 7.1.1.9]
  B1H20_24555: glucosamine-6-phosphate deaminase [K02564; EC 3.5.99.6]
  B1H20_07345: cell division protein [K03587; EC 3.4.16.4]
  B1H20_02935: NADH-quinone oxidoreductase subunit E [K03885; EC 1.6.5.9]
  B1H20_12620: NADH dehydrogenase FAD-containing subunit [K03885; EC 1.6.5.9]
  B1H20_17685: oxidoreductase [K03885; EC 1.6.5.9]
  B1H20_18650: FAD-dependent oxidoreductase [K03885; EC 1.6.5.9]
  B1H20_33980: oxidoreductase [K03885; EC 1.6.5.9]
  B1H20_07630: cystathionine beta-lyase [K03889; EC 7.1.1.8]
  B1H20_07620: ubiquinol-cytochrome c reductase cytochrome b subunit [K03891; EC 7.1.1.8]
  B1H20_06390: penicillin-binding protein [K05364]
  B1H20_13655: penicillin-binding protein [K05364]
  B1H20_16620: penicillin-binding protein [K05364]
  B1H20_24975: penicillin-binding protein [K05364]
  B1H20_23545: penicillin-binding protein [K05366; EC 2.4.99.28, 3.4.16.4]
  B1H20_10040: penicillin-binding protein 2 [K05515; EC 3.4.16.4]
  B1H20_13535: D-alanyl-D-alanine carboxypeptidase [K07258; EC 3.4.16.4]
  B1H20_15965: peptidase M15 [K07258; EC 3.4.16.4]
  B1H20_16410: D-alanyl-D-alanine carboxypeptidase [K07258; EC 3.4.16.4]
  B1H20_19690: D-alanyl-D-alanine carboxypeptidase/D-alanyl-D-alanine-endopeptidase [K07259; EC 3.4.16.4, 3.4.21.-]
  B1H20_01090: L-lysine 6-monooxygenase [K10531; EC 1.14.13.195, 1.14.13.196]
  B1H20_13785: hypothetical protein [K14340; EC 2.4.1.-]
  B1H20_20755: DoxX family protein [K16937; EC 1.8.5.2]
  B1H20_22230: hypothetical protein [K16937; EC 1.8.5.2]
  B1H20_00685: hypothetical protein [K19200]

This pathway is Metabolic pathways - Streptomyces violaceoruber.
KEGG pathway svu01100

[Modules complete in this genome]
  Valine/isoleucine biosynthesis, pyruvate => valine / 2-oxobutanoate => isoleucine (M00019)
  Serine biosynthesis, glycerate-3P => serine (M00020)
  GABA (gamma-Aminobutyrate) shunt (M00027)
  Riboflavin biosynthesis, plants and bacteria, GTP => riboflavin/FMN/FAD (M00125)
  C10-C20 isoprenoid biosynthesis, bacteria (M00364)
  C10-C20 isoprenoid biosynthesis, archaea (M00365)
  Histidine biosynthesis, PRPP => histidine (M00026)
  Ornithine biosynthesis, glutamate => ornithine (M00028)
  De novo purine biosynthesis, PRPP + glutamine => IMP (M00048)
  Adenine ribonucleotide biosynthesis, IMP => ADP,ATP (M00049)
  Guanine ribonucleotide biosynthesis, IMP => GDP,GTP (M00050)
  Pyrimidine ribonucleotide biosynthesis, UMP => UDP/UTP,CDP/CTP (M00052)
  Ectoine biosynthesis, aspartate => ectoine (M00033)
  Deoxyribonucleotide biosynthesis, ADP/GDP/CDP/UDP => dATP/dGTP/dCTP/dUTP (M00053)
  beta-Oxidation, acyl-CoA synthesis (M00086)
  Cysteine biosynthesis, homocysteine + serine => cysteine (M00338)
  NADH:quinone oxidoreductase, prokaryotes (M00144)
  Succinate dehydrogenase, prokaryotes (M00149)
  Citrate cycle, first carbon oxidation, oxaloacetate => 2-oxoglutarate (M00010)
  Citrate cycle, second carbon oxidation, 2-oxoglutarate => oxaloacetate (M00011)
  Glyoxylate cycle (M00012)
  Glycolysis, core module involving three-carbon compounds (M00002)
  Gluconeogenesis, oxaloacetate => fructose-6P (M00003)
  Pentose phosphate pathway (Pentose phosphate cycle) (M00004)
  PRPP biosynthesis, ribose-5P => PRPP (M00005)
  Pentose phosphate pathway, oxidative phase, glucose-6P => ribulose-5P (M00006)
  Glycolysis (Embden-Meyerhof pathway), glucose => pyruvate (M00001)
  NAD biosynthesis, aspartate => quinolinate => NAD (M00115)
  Pentose phosphate pathway, non-oxidative phase, fructose-6P => ribose-5P (M00007)
  Citrate cycle (TCA cycle, Krebs cycle) (M00009)
  Proline biosynthesis, glutamate => proline (M00015)
  Lysine biosynthesis, succinyl-DAP pathway, aspartate => lysine (M00016)
  Methionine biosynthesis, aspartate => homoserine => methionine (M00017)
  Threonine biosynthesis, aspartate => homoserine => threonine (M00018)
  Coenzyme A biosynthesis, pantothenate => CoA (M00120)
  Heme biosynthesis, plants and bacteria, glutamate => heme (M00121)
  Cobalamin biosynthesis, cobyrinate a,c-diamide => cobalamin (M00122)
  Biotin biosynthesis, pimeloyl-ACP/CoA => biotin (M00123)
  C5 isoprenoid biosynthesis, non-mevalonate pathway (M00096)
  Lycopene biosynthesis, geranylgeranyl-PP => lycopene (M00097)
  Propanoyl-CoA metabolism, propanoyl-CoA => succinyl-CoA (M00741)
  Assimilatory sulfate reduction, sulfate => H2S (M00176)
  Purine degradation, xanthine => urea (M00546)
  Cytochrome bc1 complex respiratory unit (M00151)
  Cytochrome c oxidase, prokaryotes (M00155)
  UDP-Glc biosynthesis, Glc => UDP-Glc (M00549)
  Glycine cleavage system (M00621)
  Galactose degradation, Leloir pathway, galactose => alpha-D-glucose-1P (M00632)
  UDP-Gal biosynthesis, Gal => UDP-Gal (M00554)
  Isoleucine biosynthesis, threonine => 2-oxobutanoate => isoleucine (M00570)
  F-type ATPase, prokaryotes and chloroplasts (M00157)
  Phosphate acetyltransferase-acetate kinase pathway, acetyl-CoA => acetate (M00579)
  Leucine biosynthesis, 2-oxoisovalerate => 2-oxoisocaproate (M00432)
  Fatty acid biosynthesis, elongation (M00083)
  CAM (Crassulacean acid metabolism), dark (M00168)
  Pyruvate oxidation, pyruvate => acetyl-CoA (M00307)
  beta-Oxidation (M00087)
  Phosphatidylethanolamine (PE) biosynthesis, PA => PS => PE (M00093)
  Arginine biosynthesis, ornithine => arginine (M00844)
  Siroheme biosynthesis, glutamyl-tRNA => siroheme (M00846)
  Lipoic acid biosynthesis, plants and bacteria, octanoyl-ACP => dihydrolipoyl-E2/H (M00881)
  Pyrimidine deoxyribonucleotide biosynthesis, UDP => dTTP (M00938)
  Proline degradation, proline => glutamate (M00970)
  Proline metabolism (M00972)
  Guanine ribonucleotide degradation, GMP => Urate (M00959)
  Heme biosynthesis, bacteria, glutamyl-tRNA => coproporphyrin III => heme (M00926)
  UDP-GlcNAc biosynthesis, prokaryotes, Fru-6P => UDP-GlcNAc (M00909)
  Adenine ribonucleotide degradation, AMP => Urate (M00958)
  Pyridoxal phosphate biosynthesis, R5P + glyceraldehyde-3P + glutamine => pyridoxal-P (M00916)
  Menaquinone biosynthesis, futalosine pathway (M00930)
  UDP-MurNAc biosynthesis, Fru-6P => UDP-MurNAc (M00995)
  GDP-L-Fuc biosynthesis, GDP-Man => GDP-L-Fuc (M01016)
  Ornithine-ammonia cycle (M00978)
  GDP-D-Rha4N biosynthesis, Fru-6P => GDP-D-Rha4N (M01006)
  Methylcitrate cycle (M00982)
  GDP-Man biosynthesis, Fru-6P => GDP-Man (M01000)

[Related pathways]
  Glycolysis / Gluconeogenesis; Citrate cycle (TCA cycle); Pentose phosphate pathway; Pentose and glucuronate interconversions; Fructose and mannose metabolism; Galactose metabolism; Ascorbate and aldarate metabolism; Fatty acid biosynthesis; Fatty acid degradation; Ubiquinone and other terpenoid-quinone biosynthesis; Oxidative phosphorylation; Arginine biosynthesis; Purine metabolism; Pyrimidine metabolism; Alanine, aspartate and glutamate metabolism; Glycine, serine and threonine metabolism; Monobactam biosynthesis; Cysteine and methionine metabolism; Valine, leucine and isoleucine degradation; Valine, leucine and isoleucine biosynthesis; Lysine biosynthesis; Lysine degradation; Penicillin and cephalosporin biosynthesis; Arginine and proline metabolism; Carbapenem biosynthesis; Prodigiosin biosynthesis; Histidine metabolism; Tyrosine metabolism; Phenylalanine metabolism; Benzoate degradation; Tryptophan metabolism; Phenylalanine, tyrosine and tryptophan biosynthesis; Novobiocin biosynthesis; Phenazine biosynthesis; beta-Alanine metabolism; Taurine and hypotaurine metabolism; Phosphonate and phosphinate metabolism; Selenocompound metabolism; Cyanoamino acid metabolism; D-Amino acid metabolism; Glutathione metabolism; Starch and sucrose metabolism; Other glycan degradation; Other types of O-glycan biosynthesis; Mannose type O-glycan biosynthesis; Amino sugar and nucleotide sugar metabolism; Streptomycin biosynthesis; Polyketide sugar unit biosynthesis; Acarbose and validamycin biosynthesis; O-Antigen nucleotide sugar biosynthesis; O-Antigen repeat unit biosynthesis; Exopolysaccharide biosynthesis; Peptidoglycan biosynthesis; Teichoic acid biosynthesis; Glycerolipid metabolism; Inositol phosphate metabolism; Glycerophospholipid metabolism; alpha-Linolenic acid metabolism; Sphingolipid metabolism; Pyruvate metabolism; Dioxin degradation; Xylene degradation; Chloroalkane and chloroalkene degradation; Naphthalene degradation; Aminobenzoate degradation; Glyoxylate and dicarboxylate metabolism; Nitrotoluene degradation; Propanoate metabolism; Styrene degradation; Butanoate metabolism; C5-Branched dibasic acid metabolism; One carbon pool by folate; Methane metabolism; Carbon fixation by Calvin cycle; Other carbon fixation pathways; Thiamine metabolism; Riboflavin metabolism; Vitamin B6 metabolism; Nicotinate and nicotinamide metabolism; Pantothenate and CoA biosynthesis; Biotin metabolism; Lipoic acid metabolism; Folate biosynthesis; Porphyrin metabolism; Terpenoid backbone biosynthesis; Carotenoid biosynthesis; Pinene, camphor and geraniol degradation; Sesquiterpenoid and triterpenoid biosynthesis; Nitrogen metabolism; Sulfur metabolism; Caprolactam degradation; Degradation of flavonoids; Steroid degradation; Biosynthesis of various antibiotics; Biosynthesis of various plant secondary metabolites; Biosynthesis of unsaturated fatty acids; Biosynthesis of ansamycins; Biosynthesis of siderophore group nonribosomal peptides; Biosynthesis of vancomycin group antibiotics; Biosynthesis of type II polyketide backbone; Biosynthesis of enediyne antibiotics
